Cardiolipin Biosynthesis CL(14:0(3-OH)/14:0(3-OH)/14:0(3-OH)/14:0(3-OH)) (SMP0668905)

Organism: Escherichia coli (strain ATCC 8739 / DSM 1576 / Crooks)
Category: Metabolite Pathway / Metabolic

Description:
Phospholipids are membrane components in E. coli. The major phospholipids of E. coli are phosphatidylethanolamine, phosphatidylglycerol, and cardiolipin. All phospholipids contain sn-glycerol-3-phosphate esterified with fatty acids at the sn-1 and sn-2 positions. The reaction starts from a glycerone phosphate (dihydroxyacetone phosphate) produced in glycolysis. The glycerone phosphate is transformed into an sn-glycerol 3-phosphate (glycerol 3 phosphate) by NADPH-driven glycerol-3-phosphate dehydrogenase. sn-Glycerol 3-phosphate is transformed to a 1-acyl-sn-glycerol 3-phosphate (lysophosphatidic acid). This can be achieved by an sn-glycerol-3-phosphate acyltransferase that interacts either with a long-chain acyl-CoA or with an acyl-[acp]. The 1-acyl-sn-glycerol 3-phosphate is transformed into a 1,2-diacyl-sn-glycerol 3-phosphate (phosphatidic acid) through a 1-acylglycerol-3-phosphate O-acyltransferase. This compound is then converted into a CPD-diacylglycerol through a CTP phosphatidate cytididyltransferase. CPD-diacylglycerol can be transformed either into an L-1-phosphatidylserine or an L-1-phosphatidylglycerol-phosphate through a phosphatidylserine synthase or a phosphatidylglycerophosphate synthase, respectively. The L-1-phosphatidylserine transforms into L-1-phosphatidylethanolamine through a phosphatidylserine decarboxylase. On the other hand, L-1-phosphatidylglycerol-phosphate gets transformed into an L-1-phosphatidyl-glycerol through a phosphatidylglycerophosphatase. These 2 products combine to produce a cardiolipin and an ethanolamine. The L-1 phosphatidyl-glycerol can also interact with cardiolipin synthase resulting in a glycerol and a cardiolipin.

References:
PMID 8041620, PMID 9278503, PMID 16738553, PMID 10074094, PMID 6251087, PMID 6997313, PMID 1557036, PMID 2995358, PMID 2002065, PMID 9205837, PMID 3042771, PMID 7610040, PMID 3003065, PMID 8195097, PMID 9097040, PMID 2846511, PMID 8940025